AAA044D11_SEED_model (celawson87/reverseEcology), a genome-scale metabolic model of an organism or community that the file does not name: subsystems with one or two reactions
The model file names no subsystems; reactions are grouped by the subsystem or pathway that their identifiers have in BiGG, VMH, KEGG or MetaCyc, so a group may be only a fragment of its pathway.

- Glyceraldehyde3-phosphate + H+ + Pyruvate => 1-deoxy-D-xylulose5-phosphate + CO2 in the cytosol_0. 1-Deoxy-D-xylulose-5-phosphate pyruvate-lyase (carboxylating) (EC 2.2.1.7), encoded by AAA044D11_CDS_332.
- Thiamine phosphate + ATP <=> ADP + TPP in the cytosol_0. ATP:thiamin-phosphate phosphotransferase (EC 2.7.4.16), encoded by AAA044D11_CDS_796.
Subsystem: Thiamine metabolism

- NAD + (3S)-3-Hydroxyadipyl-CoA <=> H+ + NADH + 3-Oxoadipyl-CoA in the cytosol_0. (S)-3-hydroxyacyl-CoA:NAD+ oxidoreductase (EC 1.1.1.35), encoded by unknown gene and (AAA044D11_CDS_853 or AAA044D11_CDS_333).
- L-Phenylalanine + 2-Oxoglutarate <=> Phenylpyruvate + L-Glutamate in the cytosol_0. L-Phenylalanine:2-oxoglutarate aminotransferase (EC 2.6.1.58), encoded by AAA044D11_CDS_1151 and unknown gene.
Subsystem: Phenylalanine metabolism

- H2O + GTP => H+ + 7,8-Dihydroneopterin 3'-triphosphate + Formate in the cytosol_0. GTP 7,8-8,9-dihydrolase (EC 3.5.4.16), encoded by AAA044D11_CDS_143.
Subsystem: superpathway of chorismate metabolism

- L-Alanine <=> D-Alanine in the cytosol_0. L-Alanine racemase (EC 5.1.1.1), encoded by AAA044D11_CDS_294.
- ATP + 2 D-Alanine => H+ + Phosphate + Ala-Ala + ADP in the cytosol_0. D-AlanineD-Alanine ligase (ADP-forming) (EC 6.3.2.4), encoded by AAA044D11_CDS_798.
Subsystem: D-Alanine metabolism

- ATP + Riboflavin <=> FMN + ADP in the cytosol_0. ATP:riboflavin 5'-phosphotransferase (EC 2.7.1.26), encoded by AAA044D11_CDS_461 and AAA044D11_CDS_461.
- ATP + FMN => FAD + PPi in the cytosol_0. ATP:FMN adenylyltransferase (EC 2.7.7.2), encoded by AAA044D11_CDS_461 and AAA044D11_CDS_461.
Subsystem: Riboflavin metabolism

- beta-Alanine + ATP + Pantoate => AMP + PAN + PPi in the cytosol_0. Pantoate beta alanine ligase AMP forming (EC 6.3.2.1), encoded by AAA044D11_CDS_147.
- NAD + CoA + 3-Oxopropanoate <=> CO2 + NADH + Acetyl-CoA in the cytosol_0. 3-Oxopropanoate:NAD+ oxidoreductase (decarboxylating, (EC 1.2.1.18), encoded by AAA044D11_CDS_1125.
Subsystem: beta-Alanine metabolism

- NAD + Glycerol <=> H+ + NADH + D-Glyceraldehyde in the cytosol_0. Glycerol:NAD+ oxidoreductase (EC 1.1.1.1), encoded by AAA044D11_CDS_444.
- H2O + NAD + D-Glyceraldehyde => 2 H+ + NADH + Glycerate in the cytosol_0. D-Glyceraldehyde:NAD+ oxidoreductase (EC 1.2.1.3), encoded by AAA044D11_CDS_725 or AAA044D11_CDS_25 or AAA044D11_CDS_507 or AAA044D11_CDS_26.
Subsystem: Glycerolipid metabolism

- H2O + Cys-Gly <=> L-Cysteine + Glycine in the cytosol_0. membrane alanyl aminopeptidase (EC 3.4.13.3), encoded by AAA044D11_CDS_621 or AAA044D11_CDS_279 or AAA044D11_CDS_8.
Subsystem: Glutathione metabolism

- D-Arabinose5-phosphate <=> D-Ribulose5-phosphate in the cytosol_0. D-Arabinose-5-phosphate ketol-isomerase (EC 5.3.1.13), encoded by AAA044D11_CDS_1005.
Subsystem: superpathway of (Kdo)2-lipid A biosynthesis

- Glyceraldehyde3-phosphate + D-fructose-6-phosphate <=> D-Erythrose4-phosphate + D-Xylulose5-phosphate in the cytosol_0. D-Fructose 6-phosphate:D-glyceraldehyde-3-phosphate glycolaldehyde (EC 2.2.1.1), encoded by AAA044D11_CDS_400.
- Sedoheptulose 1,7-bisphosphate <=> D-Erythrose4-phosphate + Glycerone-phosphate in the cytosol_0. Sedoheptulose 1,7-bisphosphate D-glyceraldehyde-3-phosphate-lyase (EC 4.1.2.13), encoded by AAA044D11_CDS_742.
Subsystem: Carbon fixation in photosynthetic organisms

- 4 H+ [extracellular_0] + Phosphate [cytosol_0] + ADP [cytosol_0] <=> ATP [cytosol_0] + 3 H+ [cytosol_0] + H2O [cytosol_0]. ATP synthase (four protons for one ATP) (EC 3.6.3.14), encoded by unknown genes and AAA044D11_CDS_496 and unknown gene and AAA044D11_CDS_499 and AAA044D11_CDS_498 and AAA044D11_CDS_497 and unknown gene and AAA044D11_CDS_500.
Subsystem: ATP biosynthesis

- Sedoheptulose7-phosphate + ATP <=> ADP + Sedoheptulose 1,7-bisphosphate in the cytosol_0. ATP:Sedoheptulose 7-phosphate 1-phosphotransferase (EC 2.7.1.11), encoded by AAA044D11_CDS_572.
Subsystem: sedoheptulose bisphosphate bypass

- D-Glucarate => H2O + 2-Dehydro-3-deoxy-D-glucarate in the cytosol_0. D-glucarate hydro-lyase (EC 4.2.1.40), encoded by AAA044D11_CDS_885.
- D-Glucarate => H2O + 5-Dehydro-4-deoxy-D-glucarate in the cytosol_0. D-Glucarate hydro-lyase (EC 4.2.1.40), encoded by AAA044D11_CDS_885.
Subsystem: Ascorbate and aldarate metabolism

- H+ + Ubiquinone-8 + NADH => Ubiquinol-8 + NAD in the cytosol_0. NADH dehydrogenase (ubiquinone-8 ) (EC 1.6.5.3), encoded by AAA044D11_CDS_87.
Subsystem: aerobic respiration I (cytochrome c)

- 2 H2O2 => 2 H2O + O2 in the cytosol_0. hydrogen-peroxide:hydrogen-peroxide oxidoreductase (EC 1.11.1.6), encoded by AAA044D11_CDS_536.
- O2 + Glycolate => Glyoxalate + H2O2 in the cytosol_0. (S)-2-Hydroxy-acid:oxygen 2-oxidoreductase (EC 1.1.3.15), encoded by unknown gene and AAA044D11_CDS_899.
Subsystem: Glyoxylate and dicarboxylate metabolism

- H+ + 5-Carboxy-2-oxohept-3-enedioate => 2-Hydroxyhepta-2,4-dienedioate + CO2 in the cytosol_0. 5-Oxopent-3-ene-1,2,5-tricarboxylate carboxy-lyase (EC 4.1.1.68), encoded by AAA044D11_CDS_1002.
- 2-Hydroxyhepta-2,4-dienedioate => 2-Oxohept-3-enedioate in the cytosol_0. rxn02885 (EC 5.3.3.-), encoded by AAA044D11_CDS_1002.
Subsystem: Tyrosine metabolism

- L-Lactate + 2 Cytochrome c3+ <=> 2 H+ + Pyruvate + 2 Cytochrome c2+ in the cytosol_0. (S)-Lactate:ferricytochrome-c 2-oxidoreductase (EC 1.1.2.3), encoded by AAA044D11_CDS_201.
- H+ + ATP + Pyruvate + Phosphate <=> AMP + PPi + Phosphoenolpyruvate in the cytosol_0. ATP:pyruvate,orthophosphate phosphotransferase (EC 2.7.9.1), encoded by AAA044D11_CDS_923.
Subsystem: Pyruvate metabolism

- H+ + H2CO3 <=> H2O + CO2 in the cytosol_0. Carbonic acid hydro-lyase (EC 4.2.1.1), encoded by AAA044D11_CDS_713.
- 2 H+ + Carbamate <=> NH3 + CO2 in the cytosol_0. carbamate hydro-lyase (EC 4.2.1.104), encoded by unknown gene.
Subsystem: Nitrogen metabolism

- S-Adenosyl-L-methionine + 8-Amino-7-oxononanoate <=> S-Adenosyl-4-methylthio-2-oxobutanoate + 7-8-Diaminononanoate in the cytosol_0. S-Adenosyl-L-methionine:8-amino-7-oxononanoate aminotransferase (EC 2.6.1.62), encoded by AAA044D11_CDS_1124.
Subsystem: Biotin metabolism

- UDP-N-acetylglucosamine + Undecaprenylphosphate <=> UMP + Undecaprenyl diphospho N-acetyl-glucosamine in the cytosol_0. UDP-N-acetylglucosamine:undecaprenylphosphate N-acetylglucosamine -1-phosphate transferase (EC 2.7.8.33), encoded by AAA044D11_CDS_489 or AAA044D11_CDS_757.
Subsystem: enterobacterial common antigen biosynthesis

- Isopentenyldiphosphate + Farnesyldiphosphate => PPi + trans,trans,cis-Geranylgeranyl diphosphate in the cytosol_0. Farnesyl diphosphate:Isopentenyl diphosphate farnesyl transferase (EC 2.5.1.-), encoded by AAA044D11_CDS_913.
Subsystem: rubber biosynthesis

- H2O + PPi => 2 H+ + 2 Phosphate in the cytosol_0. Pyrophosphate phosphohydrolase (EC 3.6.1.1), encoded by AAA044D11_CDS_632.
Subsystem: (aminomethyl)phosphonate degradation

- L-2-Amino-acetoacetate + H+ => Aminoacetone + CO2 in the cytosol_0. L-2-amino-3-oxobutanoate decarboxylation (spontaneous), encoded by unknown gene.
Subsystem: aminopropanol phosphate biosynthesis II

- 2-Aminoadipate 6-semialdehyde => delta1-Piperideine-6-L-carboxylate + H+ + H2O in the cytosol_0. 2-Aminoadipate 6-semialdehyde (EC 1.4.1.18), encoded by unknown gene.
Subsystem: Tropane, piperidine and pyridine alkaloid biosynthesis

- 2-Oxo-6-aminocaproate => delta1-Piperideine-2-carboxylate + H+ + H2O in the cytosol_0. 6-Amino-2-oxohexanoate cyclation, encoded by unknown gene.
Subsystem: Lysine degradation